R_intestinalis_L182 (cumbof/muODE): dTDP-D-desosamine biosynthesis
Organism: an organism or community that the file does not name
6 reactions and 5 genes.

1. dTTP:alpha-D-glucose-1-phosphate thymidylyltransferase (rxn01675_c0), EC 2.7.7.24
   Glucose-1-phosphate + TTP <-> PPi + dTDPglucose  (cytosol)
   Genes: LR027880_1_726
   KEGG R02328; MetaNetX MNXR99846

2. dTDPglucose 4,6-hydro-lyase (rxn01997_c0), EC 4.2.1.46
   dTDPglucose -> H2O + dTDP-4-oxo-6-deoxy-D-glucose  (cytosol)
   Genes: LR027880_1_725
   KEGG R06513; MetaNetX MNXR104761

3. dTDP-4-acetamido-4,6-dideoxy-D-glucose:2-oxoglutarate aminotransferase (rxn01998_c0), EC 2.6.1.33
   H+ + 2-Oxoglutarate + CoA + dTDP-4-acetamido-4,6-dideoxy-D-glucose <-> L-Glutamate + Acetyl-CoA + dTDP-4-oxo-6-deoxy-D-glucose  (cytosol)
   Genes: LR027880_1_3643
   KEGG R02772; MetaNetX MNXR107717

4. dTDP-4-amino-4,6-dideoxy-D-glucose:2-oxoglutarate aminotransferase (rxn01999_c0), EC 2.6.1.33
   2-Oxoglutarate + dTDP-4-amino-4,6-dideoxy-D-glucose <-> L-Glutamate + dTDP-4-oxo-6-deoxy-D-glucose  (cytosol)
   Genes: LR027880_1_3643
   KEGG R02773; MetaNetX MNXR107718

5. dTDP-4-amino-4,6-dideoxy-D-galactose:2-oxoglutarate aminotransferase (rxn03066_c0), EC 2.6.1.59
   2-Oxoglutarate + dTDP-4-amino-4,6-dideoxy-D-galactose <-> L-Glutamate + dTDP-4-oxo-6-deoxy-D-glucose  (cytosol)
   Genes: LR027880_1_3643
   KEGG R04438; MetaNetX MNXR104758

6. dTDP-3-amino-3,4,6-trideoxy-D-glucose:2-oxoglutarate aminotransferase (rxn04288_c0), EC 2.6.1.106
   L-Glutamate + dTDP-3-oxo-4,6-dideoxy-D-glucose <-> 2-Oxoglutarate + dTDP-3-amino-3,4,6-trideoxy-D-glucose  (cytosol)
   Genes: LR027880_1_3616 or LR027880_1_3628
   KEGG R06426; MetaNetX MNXR110241